Pseudomonas_aeruginosa_F34365_SEED_model (liaochen1988/Source_code_for_Pseudomonas_Metabolomics_Paper): Glycolysis / Gluconeogenesis
Organism: Pseudomonas aeruginosa
22 reactions and 38 genes.
The model file names no subsystems; reactions are grouped by the subsystem or pathway that their identifiers have in BiGG, VMH, KEGG or MetaCyc, so a group may be only a fragment of its pathway.

1. ATP oxaloacetate carboxy lyase transphosphorylatingphosphoenolpyruvate forming (rxn00247_c0), EC 4.1.1.49
   ATP + Oxaloacetate -> ADP + CO2 + Phosphoenolpyruvate  (cytosol_0)
   Genes: fig|287.6616.peg.5708 or fig|287.6616.peg.2885

2. ITP oxaloacetate carboxy lyase adding ITP phosphoenolpyruvate forming (rxn00519_c0), EC 4.1.1.32
   Oxaloacetate + ITP <-> CO2 + Phosphoenolpyruvate + IDP  (cytosol_0)
   Genes: fig|287.6616.peg.5843

3. ATP pyruvate 2 O phosphotransferase (rxn00148_c0), EC 2.7.1.40
   ATP + Pyruvate <-> ADP + Phosphoenolpyruvate + H+  (cytosol_0)
   Genes: fig|287.6616.peg.3859 or fig|287.6616.peg.4742

4. 2 phospho D glycerate hydro lyase phosphoenolpyruvate forming (rxn00459_c0), EC 4.2.1.11
   2-Phospho-D-glycerate <-> H2O + Phosphoenolpyruvate  (cytosol_0)
   Genes: fig|287.6616.peg.1404

5. GTP oxaloacetate carboxy lyase adding GTPphosphoenolpyruvate forming (rxn00305_c0), EC 4.1.1.32
   Oxaloacetate + GTP -> CO2 + GDP + Phosphoenolpyruvate  (cytosol_0)
   Genes: fig|287.6616.peg.5843

6. (S)-Lactate:NAD+ oxidoreductase (rxn00499_c0), EC 1.1.1.27
   NAD + L-Lactate <-> NADH + Pyruvate + H+  (cytosol_0)
   Genes: (fig|287.6616.peg.5248 or fig|287.6616.peg.2788) or (fig|287.6616.peg.2788 or fig|287.6616.peg.5248)

7. pyruvate thiamin diphosphate acetaldehydetransferase decarboxylating (rxn00011_c0), EC 1.2.4.1, 2.2.1.6, 4.1.1.1
   Pyruvate + TPP + H+ -> CO2 + 2-Hydroxyethyl-ThPP  (cytosol_0)
   Genes: (fig|287.6616.peg.5168 and fig|287.6616.peg.5169) or fig|287.6616.peg.5504

8. 2-(alpha-Hydroxyethyl)thiamine diphosphate:lipoamide (rxn02342_c0), EC 1.2.4.1
   Lipoamide + 2-Hydroxyethyl-ThPP <-> TPP + S-Acetyldihydrolipoamide  (cytosol_0)
   Genes: fig|287.6616.peg.5504

9. acetyl-CoA:enzyme N6-(dihydrolipoyl)lysine S-acetyltransferase (rxn01871_c0), EC 2.3.1.12
   Acetyl-CoA + Dihydrolipoamide <-> CoA + S-Acetyldihydrolipoamide  (cytosol_0)
   Genes: fig|287.6616.peg.5506 or fig|287.6616.peg.810

10. 2-Phospho-D-glycerate 2,3-phosphomutase (rxn01106_c0), EC 5.4.2.1, 5.4.2.11, 5.4.2.12
   2-Phospho-D-glycerate <-> 3-Phosphoglycerate  (cytosol_0)
   Genes: fig|287.6616.peg.5623

11. ATP:3-phospho-D-glycerate 1-phosphotransferase (rxn01100_c0), EC 2.7.2.3
   ATP + 3-Phosphoglycerate <-> ADP + 1,3-Bisphospho-D-glycerate  (cytosol_0)
   Genes: fig|287.6616.peg.584

12. D-Glyceraldehyde-3-phosphate:NAD+ oxidoreductase(phosphorylating) (rxn00781_c0), EC 1.2.1.12, 1.2.1.59
   NAD + Phosphate + Glyceraldehyde3-phosphate <-> NADH + H+ + 1,3-Bisphospho-D-glycerate  (cytosol_0)
   Genes: fig|287.6616.peg.1875

13. 3 phospho D glycerate 1 2 phosphomutase (rxn01216_c0), EC 5.4.2.1, 5.4.2.4
   H+ + 1,3-Bisphospho-D-glycerate <-> DPG  (cytosol_0)
   Genes: fig|287.6616.peg.2146 or fig|287.6616.peg.5845

14. D-Glyceraldehyde-3-phosphate:NADP+ oxidoreductase(phosphorylating) (rxn00782_c0), EC 1.2.1.13, 1.2.1.59
   NADPH + H+ + 1,3-Bisphospho-D-glycerate -> NADP + Phosphate + Glyceraldehyde3-phosphate  (cytosol_0)
   Genes: fig|287.6616.peg.281

15. D glyceraldehyde 3 phosphate aldose ketose isomerase (rxn00747_c0), EC 5.3.1.1
   Glyceraldehyde3-phosphate <-> Glycerone-phosphate  (cytosol_0)
   Genes: fig|287.6616.peg.5225

16. Ethanol:NAD+ oxidoreductase (rxn00543_c0), EC 1.1.1.1, 1.1.1.71
   NAD + Ethanol <-> NADH + H+ + Acetaldehyde  (cytosol_0)
   Genes: (fig|287.6616.peg.3212 or fig|287.6616.peg.5702 or fig|287.6616.peg.2894 or fig|287.6616.peg.4155 or fig|287.6616.peg.5952) or (fig|287.6616.peg.4155 or fig|287.6616.peg.2894 or fig|287.6616.peg.3212 or fig|287.6616.peg.5702 or fig|287.6616.peg.5952)

17. Acetaldehyde:NAD+ oxidoreductase (rxn00506_c0), EC 1.2.1.3, 1.2.1.5
   H2O + NAD + Acetaldehyde -> NADH + Acetate + 2 H+  (cytosol_0)
   Genes: fig|287.6616.peg.941 or fig|287.6616.peg.1541 or fig|287.6616.peg.389 or fig|287.6616.peg.2446 or fig|287.6616.peg.5833 or fig|287.6616.peg.3076 or fig|287.6616.peg.229 or fig|287.6616.peg.3219 or fig|287.6616.peg.773

18. alpha-D-Glucose 1-phosphate 1,6-phosphomutase (rxn00704_c0), EC 5.4.2.2, 5.4.2.5
   Glucose-1-phosphate <-> D-glucose-6-phosphate  (cytosol_0)
   Genes: fig|287.6616.peg.5845

19. alpha-D-Glucose 6-phosphate ketol-isomerase (rxn01977_c0), EC 5.1.3.15, 5.3.1.9
   D-glucose-6-phosphate <-> beta-D-Glucose 6-phosphate  (cytosol_0)
   Genes: fig|287.6616.peg.5208

20. beta-D-Glucose 6-phosphate ketol-isomerase (rxn02380_c0), EC 5.3.1.9
   beta-D-Glucose 6-phosphate <-> D-fructose-6-phosphate  (cytosol_0)
   Genes: fig|287.6616.peg.5208

21. ATP beta D glucose 6 phosphotransferase (rxn01169_c0), EC 2.7.1.1, 2.7.1.2
   ATP + beta-D-Glucose <-> ADP + H+ + beta-D-Glucose 6-phosphate  (cytosol_0)
   Genes: fig|287.6616.peg.1877

22. D glucose 1 epimerase (rxn01171_c0), EC 5.1.3.3
   D-Glucose <-> beta-D-Glucose  (cytosol_0)
   Genes: fig|287.6616.peg.1886 or fig|287.6616.peg.5947

Genes: fig|287.6616.peg.5708, fig|287.6616.peg.2885, fig|287.6616.peg.5504, fig|287.6616.peg.5843, fig|287.6616.peg.3859, fig|287.6616.peg.4742, fig|287.6616.peg.1875, fig|287.6616.peg.941, fig|287.6616.peg.1541, fig|287.6616.peg.389, fig|287.6616.peg.2446, fig|287.6616.peg.5833, fig|287.6616.peg.3076, fig|287.6616.peg.229, fig|287.6616.peg.3219, fig|287.6616.peg.773, fig|287.6616.peg.5208, fig|287.6616.peg.5248, fig|287.6616.peg.2788, fig|287.6616.peg.5225, fig|287.6616.peg.5506, fig|287.6616.peg.810, fig|287.6616.peg.1877, fig|287.6616.peg.584, fig|287.6616.peg.5623, fig|287.6616.peg.3212, fig|287.6616.peg.5702, fig|287.6616.peg.2894, fig|287.6616.peg.4155, fig|287.6616.peg.5952, fig|287.6616.peg.5168, fig|287.6616.peg.5169, fig|287.6616.peg.1404, fig|287.6616.peg.2146, fig|287.6616.peg.5845, fig|287.6616.peg.281, fig|287.6616.peg.1886, fig|287.6616.peg.5947